One subsystem of F_prausnitzii_A2165 (cumbof/muODE), a genome-scale metabolic model of an organism or community that the file does not name: 40 reactions and 10 genes.

1. 2-phospho-D-glycerate hydro-lyase (phosphoenolpyruvate-forming), EC 4.2.1.11
   2-Phospho-D-glycerate <-> H2O + Phosphoenolpyruvate  (cytosol)
   Genes: CP022479_1_2440

2. ATP:pyruvate 2-O-phosphotransferase, EC 2.7.1.40
   H+ + ADP + Phosphoenolpyruvate -> Pyruvate + ATP  (cytosol)
   Genes: CP022479_1_2534

3. ATP:pyruvate,water phosphotransferase, EC 2.7.9.2
   H2O + Pyruvate + ATP -> Phosphate + 3 H+ + AMP + Phosphoenolpyruvate  (cytosol)

4. GTP:pyruvate 2-O-phosphotransferase, EC 2.7.1.40
   H+ + Phosphoenolpyruvate + GDP -> Pyruvate + GTP  (cytosol)
   Genes: CP022479_1_2534

5. CTP:pyruvate 2-O-phosphotransferase, EC 2.7.1.40
   H+ + Phosphoenolpyruvate + CDP -> Pyruvate + CTP  (cytosol)
   Genes: CP022479_1_2534

6. CTP:D-fructose-6-phosphate 1-phosphotransferase, EC 2.7.1.11
   CTP + D-fructose-6-phosphate -> H+ + CDP + D-fructose-1,6-bisphosphate  (cytosol)
   Genes: CP022479_1_1138 or CP022479_1_225

7. D-Fructose-1,6-bisphosphate 1-phosphohydrolase, EC 3.1.3.11
   H2O + D-fructose-1,6-bisphosphate -> Phosphate + D-fructose-6-phosphate  (cytosol)
   Genes: CP022479_1_2819

8. ATP:D-fructose-6-phosphate 1-phosphotransferase, EC 2.7.1.11
   ATP + D-fructose-6-phosphate -> H+ + ADP + D-fructose-1,6-bisphosphate  (cytosol)
   Genes: CP022479_1_1138 or CP022479_1_225

9. D-fructose-1,6-bisphosphate D-glyceraldehyde-3-phosphate-lyase (glycerone-phosphate-forming), EC 4.1.2.13
   D-fructose-1,6-bisphosphate <-> Glycerone-phosphate + Glyceraldehyde3-phosphate  (cytosol)
   Genes: CP022479_1_2121

10. D-glyceraldehyde-3-phosphate aldose-ketose-isomerase, EC 5.3.1.1
   Glyceraldehyde3-phosphate <-> Glycerone-phosphate  (cytosol)
   Genes: CP022479_1_2531

11. Sedoheptulose 1,7-bisphosphate D-glyceraldehyde-3-phosphate-lyase, EC 4.1.2.13
   Sedoheptulose 1,7-bisphosphate <-> Glycerone-phosphate + D-Erythrose4-phosphate  (cytosol)
   Genes: CP022479_1_2121

12. D-Fructose 1-phosphate D-glyceraldehyde-3-phosphate-lyase, EC 4.1.2.13
   D-fructose-1-phosphate <-> Glycerone-phosphate + D-Glyceraldehyde  (cytosol)
   Genes: CP022479_1_2121

13. beta-D-fructose-1,6-bisphosphate D-glyceraldehyde-3-phosphate-lyase (glycerone-phosphate-forming), EC 4.1.2.13
   1,6-di-O-phosphonato-beta-D-fructofuranose <-> Glycerone-phosphate + Glyceraldehyde3-phosphate  (cytosol)
   Genes: CP022479_1_2121

14. D-Glyceraldehyde-3-phosphate:NAD+ oxidoreductase(phosphorylating), EC 1.2.1.12
   Phosphate + NAD + Glyceraldehyde3-phosphate <-> H+ + NADH + 1,3-Bisphospho-D-glycerate  (cytosol)
   Genes: CP022479_1_2510

15. ATP:3-phospho-D-glycerate 1-phosphotransferase, EC 2.7.2.3
   ATP + 3-Phosphoglycerate <-> ADP + 1,3-Bisphospho-D-glycerate  (cytosol)
   Genes: CP022479_1_2530

16. 3-phospho-D-glycerate 1,2-phosphomutase, EC 5.4.2.11
   H+ + 1,3-Bisphospho-D-glycerate -> DPG  (cytosol)

17. 2,3-bisphospho-D-glycerate 2-phosphohydrolase, EC 5.4.2.11
   H2O + DPG -> Phosphate + 2 H+ + 3-Phosphoglycerate  (cytosol)

18. 2-Phospho-D-glycerate 2,3-phosphomutase, EC 5.4.2.12
   2-Phospho-D-glycerate <-> 3-Phosphoglycerate  (cytosol)
   Genes: CP022479_1_2532

19. UTP:D-fructose-6-phosphate 1-phosphotransferase, EC 2.7.1.11
   UTP + D-fructose-6-phosphate -> H+ + UDP + D-fructose-1,6-bisphosphate  (cytosol)
   Genes: CP022479_1_1138 or CP022479_1_225

20. ITP:D-fructose-6-phosphate 1-phosphotransferase, EC 2.7.1.11
   ITP + D-fructose-6-phosphate -> H+ + IDP + D-fructose-1,6-bisphosphate  (cytosol)
   Genes: CP022479_1_1138 or CP022479_1_225

21. ITP:pyruvate 2-O-phosphotransferase, EC 2.7.1.40
   H+ + Phosphoenolpyruvate + IDP -> Pyruvate + ITP  (cytosol)
   Genes: CP022479_1_2534

22. ITP:Sedoheptulose 7-phosphate 1-phosphotransferase, EC 2.7.1.11
   ITP + Sedoheptulose7-phosphate -> H+ + IDP + Sedoheptulose 1,7-bisphosphate  (cytosol)
   Genes: CP022479_1_1138 or CP022479_1_225

23. ITP:D-Tagatose 6-phosphate 1-phosphotransferase, EC 2.7.1.11
   ITP + D-Tagatose 6-phosphate -> H+ + IDP + D-Tagatose 1,6-biphosphate  (cytosol)
   Genes: CP022479_1_1138 or CP022479_1_225

24. ITP:D-fructose-6-phosphate 1-phosphotransferase, EC 2.7.1.11
   ITP + 6-O-phosphonato-beta-D-fructofuranose -> H+ + IDP + 1,6-di-O-phosphonato-beta-D-fructofuranose  (cytosol)
   Genes: CP022479_1_1138 or CP022479_1_225

25. beta-D-Fructose 1,6-bisphosphate 1-phosphohydrolase, EC 3.1.3.11
   H2O + 1,6-di-O-phosphonato-beta-D-fructofuranose -> Phosphate + 6-O-phosphonato-beta-D-fructofuranose  (cytosol)
   Genes: CP022479_1_2819

26. CTP:D-fructose-6-phosphate 1-phosphotransferase, EC 2.7.1.11
   CTP + 6-O-phosphonato-beta-D-fructofuranose -> H+ + CDP + 1,6-di-O-phosphonato-beta-D-fructofuranose  (cytosol)
   Genes: CP022479_1_1138 or CP022479_1_225

27. Fructose-bisphosphatase, EC 3.1.3.11
   H2O + 1,6-di-O-phosphonato-beta-D-fructofuranose -> Phosphate + D-fructose-6-phosphate  (cytosol)
   Genes: CP022479_1_2819

28. UTP:D-fructose-6-phosphate 1-phosphotransferase, EC 2.7.1.11
   UTP + 6-O-phosphonato-beta-D-fructofuranose -> H+ + UDP + 1,6-di-O-phosphonato-beta-D-fructofuranose  (cytosol)
   Genes: CP022479_1_1138 or CP022479_1_225

29. ATP:D-fructose-6-phosphate 1-phosphotransferase, EC 2.7.1.11
   ATP + 6-O-phosphonato-beta-D-fructofuranose -> H+ + ADP + 1,6-di-O-phosphonato-beta-D-fructofuranose  (cytosol)
   Genes: CP022479_1_1138 or CP022479_1_225

30. CTP:Sedoheptulose 7-phosphate 1-phosphotransferase, EC 2.7.1.11
   CTP + Sedoheptulose7-phosphate -> H+ + CDP + Sedoheptulose 1,7-bisphosphate  (cytosol)
   Genes: CP022479_1_1138 or CP022479_1_225

31. CTP:D-Tagatose 6-phosphate 1-phosphotransferase, EC 2.7.1.11
   CTP + D-Tagatose 6-phosphate -> H+ + CDP + D-Tagatose 1,6-biphosphate  (cytosol)
   Genes: CP022479_1_1138 or CP022479_1_225

32. UTP:pyruvate 2-O-phosphotransferase, EC 2.7.1.40
   H+ + UDP + Phosphoenolpyruvate -> Pyruvate + UTP  (cytosol)
   Genes: CP022479_1_2534

33. UTP:Sedoheptulose 7-phosphate 1-phosphotransferase, EC 2.7.1.11
   UTP + Sedoheptulose7-phosphate -> H+ + UDP + Sedoheptulose 1,7-bisphosphate  (cytosol)
   Genes: CP022479_1_1138 or CP022479_1_225

34. UTP:D-Tagatose 6-phosphate 1-phosphotransferase, EC 2.7.1.11
   UTP + D-Tagatose 6-phosphate -> H+ + UDP + D-Tagatose 1,6-biphosphate  (cytosol)
   Genes: CP022479_1_1138 or CP022479_1_225

35. dATP:pyruvate 2-O-phosphotransferase, EC 2.7.1.40
   H+ + Phosphoenolpyruvate + dADP -> Pyruvate + dATP  (cytosol)
   Genes: CP022479_1_2534

36. dGTP:pyruvate 2-O-phosphotransferase, EC 2.7.1.40
   H+ + Phosphoenolpyruvate + dGDP -> Pyruvate + dGTP  (cytosol)
   Genes: CP022479_1_2534

37. NTP:pyruvate O2-phosphotransferase, EC 2.7.1.40
   H+ + Phosphoenolpyruvate + NDP -> Pyruvate + NTP  (cytosol)
   Genes: CP022479_1_2534

38. ATP:Sedoheptulose 7-phosphate 1-phosphotransferase, EC 2.7.1.11
   ATP + Sedoheptulose7-phosphate -> H+ + ADP + Sedoheptulose 1,7-bisphosphate  (cytosol)
   Genes: CP022479_1_1138 or CP022479_1_225

39. ATP:D-tagatose-6-phosphate 1-phosphotransferase, EC 2.7.1.11
   ATP + D-Tagatose 6-phosphate -> H+ + ADP + D-Tagatose 1,6-biphosphate  (cytosol)
   Genes: CP022479_1_1138 or CP022479_1_225

40. 3-Phospho-D-erythronate hydro-lyase, EC 4.2.1.11
   3-Phospho-D-erythronate <-> H2O + Phosphoenol-4-deoxy-3-tetrulosonate  (cytosol)
   Genes: CP022479_1_2440

Subsystem: glycolysis II (from fructose 6-phosphate)